A KEGG organism pathway
Organism: Sphingomonas sanxanigenens (Prokaryotes > Bacteria > Alphaproteobacteria > Sphingomonas)
The steps and any description are KEGG's general ones. This genome's genes are matched to them by orthology.

[Reaction sequence 1]
1) Carbazole => 2'-Aminobiphenyl-2,3-diol. Carbazole + Oxygen + NADH + H+ <=> 2'-Aminobiphenyl-2,3-diol + NAD+ (R05414, EC 1.14.12.22). Catalysed by carbazole 1,9a-dioxygenase: NX02_18955. Alternatively: Carbazole + NADPH + H+ + Oxygen <=> 2'-Aminobiphenyl-2,3-diol + NADP+ (R09512, EC 1.14.12.22). Catalysed by carbazole 1,9a-dioxygenase: NX02_18955.
2) 2'-Aminobiphenyl-2,3-diol => 2-Hydroxy-6-oxo-(2'-aminophenyl)-hexa-2,4-dienoate. 2'-Aminobiphenyl-2,3-diol + Oxygen <=> 2-Hydroxy-6-oxo-(2'-aminophenyl)-hexa-2,4-dienoate (R05415, EC 1.13.11.-). Catalysed by 2'-aminobiphenyl-2,3-diol 1,2-dioxygenase, small subunit: NX02_18965; 2'-aminobiphenyl-2,3-diol 1,2-dioxygenase, large subunit: NX02_18970.
3) 2-Hydroxy-6-oxo-(2'-aminophenyl)-hexa-2,4-dienoate => 2-Hydroxy-2,4-pentadienoate + Anthranilate. 2-Hydroxy-6-oxo-(2'-aminophenyl)-hexa-2,4-dienoate + H2O <=> 2-Hydroxy-2,4-pentadienoate + Anthranilate (R05365, EC 3.7.1.13). Catalysed by 2-hydroxy-6-oxo-6-(2'-aminophenyl)hexa-2,4-dienoate hydrolase: NX02_18960.

[Further reactions]
- 2-Hydroxymuconate <=> gamma-Oxalocrotonate (R03966, EC 5.3.2.6). Catalysed by 4-oxalocrotonate tautomerase: NX02_07480.
- 2-Hydroxy-2,4-pentadienoate => 4-Hydroxy-2-oxopentanoate. 2-Hydroxy-2,4-pentadienoate + H2O <=> 4-Hydroxy-2-oxopentanoate (R02601, EC 4.2.1.80). Catalysed by 2-keto-4-pentenoate hydratase: NX02_10235, NX02_18950; 2-oxopent-4-enoate/cis-2-oxohex-4-enoate hydratase: NX02_12710.
- 4-Hydroxy-2-oxopentanoate => Pyruvate + Acetaldehyde. Acetaldehyde + Pyruvate <=> 4-Hydroxy-2-oxopentanoate (R00750, EC 4.1.3.39). Catalysed by 4-hydroxy 2-oxovalerate aldolase: NX02_12700, NX02_19005.
- Acetaldehyde => Acetyl-CoA. Acetaldehyde + CoA + NAD+ <=> Acetyl-CoA + NADH + H+ (R00228, EC 1.2.1.10). Catalysed by acetaldehyde dehydrogenase: NX02_12705, NX02_19000.
- 2-Hydroxy-5-methyl-cis,cis-muconate <=> 2-Oxo-5-methyl-cis-muconate (R05389, EC 5.3.2.6). Catalysed by 4-oxalocrotonate tautomerase: NX02_07480.
- 2-Hydroxy-cis-hex-2,4-dienoate => 4-Hydroxy-2-oxohexanoic acid. 2-Hydroxy-cis-hex-2,4-dienoate + H2O <=> 4-Hydroxy-2-oxohexanoic acid (R05864, EC 4.2.1.132). Catalysed by 2-oxopent-4-enoate/cis-2-oxohex-4-enoate hydratase: NX02_12710.
- trans-Cinnamate => cis-3-(3-Carboxyethenyl)-3,5-cyclohexadiene-1,2-diol. trans-Cinnamate + Oxygen + NADH + H+ <=> cis-3-(3-Carboxyethenyl)-3,5-cyclohexadiene-1,2-diol + NAD+ (R06783, EC 1.14.12.19). Catalysed by 3-phenylpropionate/trans-cinnamate dioxygenase ferredoxin reductase component: NX02_11185.
- 2-Hydroxy-5-carboxymethylmuconate semialdehyde => 5-Carboxymethyl-2-hydroxymuconate. 2-Hydroxy-5-carboxymethylmuconate semialdehyde + NAD+ + H2O <=> 5-Carboxymethyl-2-hydroxymuconate + NADH + H+ (R04418, EC 1.1.1.312, 1.2.1.60). Catalysed by 5-carboxymethyl-2-hydroxymuconic-semialdehyde dehydrogenase: NX02_13755; 2-hydroxy-4-carboxymuconate semialdehyde hemiacetal dehydrogenase: NX02_17495.
- 2-Hydroxycyclohexane-1-carbonyl-CoA => 2-Oxocyclohexane-1-carbonyl-CoA. 2-Hydroxycyclohexane-1-carbonyl-CoA + NAD+ <=> 2-Oxocyclohexane-1-carbonyl-CoA + NADH + H+ (R05582, EC 1.1.1.-). Catalysed by 2-hydroxycyclohexanecarboxyl-CoA dehydrogenase: NX02_14900.
- Phthalate => cis-4,5-Dihydroxycyclohexa-1(6),2-diene-1,2-dicarboxylate. Phthalate + Oxygen + NADH + H+ <=> cis-4,5-Dihydroxycyclohexa-1(6),2-diene-1,2-dicarboxylate + NAD+ (R03630, EC 1.14.12.7). Catalysed by phthalate 4,5-dioxygenase: NX02_22625.
- 2-Carboxy-2,5-dihydro-5-oxofuran-2-acetate => 2-Oxo-2,3-dihydrofuran-5-acetate. 2-Carboxy-2,5-dihydro-5-oxofuran-2-acetate <=> 2-Oxo-2,3-dihydrofuran-5-acetate + CO2 (R03470, EC 4.1.1.44). Catalysed by 4-carboxymuconolactone decarboxylase: NX02_12005.
- 4-Hydroxybenzoate => 3,4-Dihydroxybenzoate. 4-Hydroxybenzoate + Oxygen + NADPH + H+ <=> 3,4-Dihydroxybenzoate + NADP+ + H2O (R01298, EC 1.14.13.2). Catalysed by p-hydroxybenzoate 3-monooxygenase: NX02_17490.
- 2-Hydroxy-5-carboxymethylmuconate semialdehyde => 5-Carboxymethyl-2-hydroxymuconate. 2-Hydroxy-5-carboxymethylmuconate semialdehyde + NADP+ + H2O <=> 5-Carboxymethyl-2-hydroxymuconate + NADPH + H+ (R04419, EC 1.1.1.312). Catalysed by 2-hydroxy-4-carboxymuconate semialdehyde hemiacetal dehydrogenase: NX02_17495.
- Phenol => 4-Hydroxybenzoate. 4-Hydroxybenzoate <=> Phenol + CO2 (R01238, EC 4.1.1.61). Catalysed by flavin prenyltransferase: NX02_15050.
- 3,4-Dihydroxy-9,10-secoandrosta-1,3,5(10)-triene-9,17-dione => 3-Hydroxy-5,9,17-trioxo-4,5:9,10-disecoandrosta-1(10),2-dien-4-oate. 3,4-Dihydroxy-9,10-secoandrosta-1,3,5(10)-triene-9,17-dione + Oxygen <=> 3-Hydroxy-5,9,17-trioxo-4,5:9,10-disecoandrosta-1(10),2-dien-4-oate (R04597, EC 1.13.11.25). Catalysed by 3,4-dihydroxy-9,10-secoandrosta-1,3,5(10)-triene-9,17-dione 4,5-dioxygenase: NX02_14735.
- 3-Hydroxy-5,9,17-trioxo-4,5:9,10-disecoandrosta-1(10),2-dien-4-oate => 3-[(3aS,4S,7aS)-7a-Methyl-1,5-dioxo-octahydro-1H-inden-4-yl]propanoate. 3-Hydroxy-5,9,17-trioxo-4,5:9,10-disecoandrosta-1(10),2-dien-4-oate + H2O <=> 3-[(3aS,4S,7aS)-7a-Methyl-1,5-dioxo-octahydro-1H-inden-4-yl]propanoate + (2Z,4Z)-2-Hydroxyhexa-2,4-dienoate (R09883, EC 3.7.1.17). Catalysed by 4,5:9,10-diseco-3-hydroxy-5,9,17-trioxoandrosta-1(10),2-diene-4-oate hydrolase: NX02_12715.
- Phenylpropanoate => cis-3-(Carboxy-ethyl)-3,5-cyclo-hexadiene-1,2-diol. Phenylpropanoate + Oxygen + NADH + H+ <=> cis-3-(Carboxy-ethyl)-3,5-cyclo-hexadiene-1,2-diol + NAD+ (R06782, EC 1.14.12.19). Catalysed by 3-phenylpropionate/trans-cinnamate dioxygenase ferredoxin reductase component: NX02_11185.
- 1-Hydroxymethylnaphthalene => 1-Naphthaldehyde. 1-Hydroxymethylnaphthalene + NAD+ <=> 1-Naphthaldehyde + NADH + H+ (R06917, EC 1.1.1.1). Catalysed by S-(hydroxymethyl)glutathione dehydrogenase / alcohol dehydrogenase: NX02_01665, NX02_17855; alcohol dehydrogenase, propanol-preferring: NX02_01850, NX02_02220, NX02_05995, NX02_09375, NX02_09395, NX02_p0855, NX02_p1200, NX02_p1305.
- (2-Naphthyl)methanol => 2-Naphthaldehyde. (2-Naphthyl)methanol + NAD+ <=> 2-Naphthaldehyde + NADH + H+ (R06927, EC 1.1.1.1). Catalysed by S-(hydroxymethyl)glutathione dehydrogenase / alcohol dehydrogenase: NX02_01665, NX02_17855; alcohol dehydrogenase, propanol-preferring: NX02_01850, NX02_02220, NX02_05995, NX02_09375, NX02_09395, NX02_p0855, NX02_p1200, NX02_p1305.

Name of this pathway: Degradation of aromatic compounds - Sphingomonas sanxanigenens
KEGG pathway ssan01220
Class: Pathway map

[Modules complete in this genome]
- Carbazole degradation, carbazole => 2-oxopent-4-enoate + anthranilate (M00544)
